# Biosynthesis of secondary metabolites - Vagococcus carniphilus (part 2 of 2)
KEGG pathway vcp01110
Organism: Vagococcus carniphilus (Prokaryotes > Bacteria > Bacilli > Vagococcus)
The steps and any description are KEGG's general ones. This genome's genes are matched to them by orthology.
Only part of this genome's gene assignments is listed here.

Further reactions
* Ammonia <=> L-Glutamine. L-Glutamine + H2O <=> L-Glutamate + Ammonia (R00256, EC 3.5.1.2, 6.3.5.5). Catalysed by carbamoyl-phosphate synthase large subunit: carB; carbamoyl-phosphate synthase small subunit: carA; phosphoribosylformylglycinamidine synthase subunit PurQ / glutaminase: purQ (H9L18_10610).
* L-Proline <=> (S)-1-Pyrroline-5-carboxylate. L-Proline + NAD+ <=> (S)-1-Pyrroline-5-carboxylate + NADH + H+ (R01248, EC 1.5.1.2). Catalysed by pyrroline-5-carboxylate reductase: proC (H9L18_06710).
* L-Proline <=> (S)-1-Pyrroline-5-carboxylate. L-Proline + NADP+ <=> (S)-1-Pyrroline-5-carboxylate + NADPH + H+ (R01251, EC 1.5.1.2). Catalysed by pyrroline-5-carboxylate reductase: proC.
* ATP + Glycerol <=> ADP + sn-Glycerol 3-phosphate (R00847, EC 2.7.1.30). Catalysed by glycerol kinase: glpK (H9L18_02550), glpK (H9L18_04835).
* Links Glycerol and Glycerone. Glycerol + NAD+ <=> Glycerone + NADH + H+ (R01034, EC 1.1.1.6). Catalysed by glycerol dehydrogenase: H9L18_13030.
* Links D-Glyceraldehyde and D-Glycerate. D-Glyceraldehyde + NAD+ + H2O <=> D-Glycerate + NADH + H+ (R01752, EC 1.2.1.3). Catalysed by aldehyde dehydrogenase (NAD+): H9L18_05675, H9L18_06680.
* Phosphatidate <=> CDP-diacylglycerol. CTP + Phosphatidate <=> Diphosphate + CDP-diacylglycerol (R01799, EC 2.7.7.41). Catalysed by phosphatidate cytidylyltransferase: H9L18_06940.
* Phosphatidate <=> 1-Acyl-sn-glycerol 3-phosphate. Phosphatidate + CoA <=> 1-Acyl-sn-glycerol 3-phosphate + Acyl-CoA (R02241, EC 2.3.1.51). Catalysed by 1-acyl-sn-glycerol-3-phosphate acyltransferase: H9L18_02590.
* 1,2-Diacyl-sn-glycerol <=> Phosphatidate. ATP + 1,2-Diacyl-sn-glycerol <=> ADP + Phosphatidate (R02240, EC 2.7.1.107). Catalysed by diacylglycerol kinase (ATP): H9L18_02920, H9L18_08880.
* sn-Glycerol 3-phosphate <=> Glycerone phosphate. sn-Glycerol 3-phosphate + NAD+ <=> Glycerone phosphate + NADH + H+ (R00842, EC 1.1.1.94). Catalysed by glycerol-3-phosphate dehydrogenase (NAD(P)+): H9L18_05535.
* sn-Glycerol 3-phosphate <=> Glycerone phosphate. sn-Glycerol 3-phosphate + NADP+ <=> Glycerone phosphate + NADPH + H+ (R00844, EC 1.1.1.94). Catalysed by glycerol-3-phosphate dehydrogenase (NAD(P)+): H9L18_05535.
* sn-Glycerol 3-phosphate <=> Glycerone phosphate. sn-Glycerol 3-phosphate + Oxygen <=> Glycerone phosphate + Hydrogen peroxide (R00846, EC 1.1.3.21). Catalysed by alpha-glycerophosphate oxidase: glpO (H9L18_04840).
* sn-Glycerol 3-phosphate <=> Glycerone phosphate. sn-Glycerol 3-phosphate + FAD <=> Glycerone phosphate + FADH2 (R00848, EC 1.1.5.3). Catalysed by glycerol-3-phosphate dehydrogenase: H9L18_04920, H9L18_05795.
* sn-Glycerol 3-phosphate <=> 1-Acyl-sn-glycerol 3-phosphate. Acyl phosphate + sn-Glycerol 3-phosphate <=> 1-Acyl-sn-glycerol 3-phosphate + Orthophosphate (R12241, EC 2.3.1.275). Catalysed by acyl phosphate:glycerol-3-phosphate acyltransferase: plsY (H9L18_08730).
* D-Ribulose 5-phosphate <=> D-Xylulose 5-phosphate (R01529, EC 5.1.3.1). Catalysed by ribulose-phosphate 3-epimerase: H9L18_01845.
* D-Fructose 6-phosphate <=> D-Fructose 1,6-bisphosphate. ATP + D-Fructose 6-phosphate <=> ADP + D-Fructose 1,6-bisphosphate (R00756, EC 2.7.1.11). Catalysed by 6-phosphofructokinase 1: pfkA (H9L18_07465).
* D-Fructose 1,6-bisphosphate <=> Glycerone phosphate + D-Glyceraldehyde 3-phosphate (R01068, EC 4.1.2.13). Catalysed by fructose-bisphosphate aldolase, class I: H9L18_09935, H9L18_12410; fructose-bisphosphate aldolase, class II: H9L18_05680, H9L18_14030.
* D-Glyceraldehyde 3-phosphate <=> Glycerone phosphate (R01015, EC 5.3.1.1). Catalysed by triosephosphate isomerase (TIM): H9L18_04770, H9L18_12435, H9L18_12440.
* D-Glyceraldehyde 3-phosphate <=> 3-Phospho-D-glyceroyl phosphate. D-Glyceraldehyde 3-phosphate + Orthophosphate + NAD+ <=> 3-Phospho-D-glyceroyl phosphate + NADH + H+ (R01061, EC 1.2.1.12). Catalysed by glyceraldehyde 3-phosphate dehydrogenase (phosphorylating): gap (H9L18_04760), gap (H9L18_10575).
* D-Glyceraldehyde 3-phosphate + D-Fructose 6-phosphate <=> D-Erythrose 4-phosphate + D-Xylulose 5-phosphate. D-Fructose 6-phosphate + D-Glyceraldehyde 3-phosphate <=> D-Erythrose 4-phosphate + D-Xylulose 5-phosphate (R01067, EC 2.2.1.1). Catalysed by transketolase: tkt (H9L18_10185), tkt (H9L18_12430).
* D-Glyceraldehyde 3-phosphate + Sedoheptulose 7-phosphate <=> D-Xylulose 5-phosphate + D-Ribose 5-phosphate. Sedoheptulose 7-phosphate + D-Glyceraldehyde 3-phosphate <=> D-Ribose 5-phosphate + D-Xylulose 5-phosphate (R01641, EC 2.2.1.1). Catalysed by transketolase: tkt.
* D-Ribose 5-phosphate <=> 5-Phospho-alpha-D-ribose 1-diphosphate. ATP + D-Ribose 5-phosphate <=> AMP + 5-Phospho-alpha-D-ribose 1-diphosphate (R01049, EC 2.7.6.1). Catalysed by ribose-phosphate pyrophosphokinase: H9L18_14330.
* D-Ribose 5-phosphate <=> D-Ribulose 5-phosphate (R01056, EC 5.3.1.6). Catalysed by ribose 5-phosphate isomerase A: rpiA (H9L18_01035); ribose 5-phosphate isomerase B: H9L18_12470.
* D-Glyceraldehyde 3-phosphate + Sedoheptulose 7-phosphate <=> D-Erythrose 4-phosphate + D-Fructose 6-phosphate. Sedoheptulose 7-phosphate + D-Glyceraldehyde 3-phosphate <=> D-Erythrose 4-phosphate + D-Fructose 6-phosphate (R08575, EC 2.2.1.2). Catalysed by transaldolase: fsa (H9L18_12155), fsa (H9L18_12465).
* D-Fructose 6-phosphate <=> D-Fructose 1,6-bisphosphate. D-Fructose 1,6-bisphosphate + H2O <=> D-Fructose 6-phosphate + Orthophosphate (R00762, EC 3.1.3.11). Catalysed by fructose-1,6-bisphosphatase III: H9L18_03085.
* 2-Oxoadipate <=> Glutaryl-CoA. 2-Oxoadipate + CoA + NAD+ <=> Glutaryl-CoA + CO2 + NADH + H+ (R01933, EC 1.2.1.-). Catalysed by dihydrolipoyl dehydrogenase: lpdA.
* Indole <=> L-Tryptophan. L-Serine + Indole <=> L-Tryptophan + H2O (R00674, EC 4.2.1.20). Catalysed by tryptophan synthase alpha chain: H9L18_12030.
* L-Arginine <=> Urea + L-Ornithine. L-Arginine + H2O <=> L-Ornithine + Urea (R00551, EC 3.5.3.1). Catalysed by arginase: H9L18_11910.
* Agmatine <=> N-Carbamoylputrescine. Agmatine + H2O <=> N-Carbamoylputrescine + Ammonia (R01416, EC 3.5.3.12). Catalysed by agmatine deiminase: H9L18_11045.
* Prephenate <=> 3-(4-Hydroxyphenyl)pyruvate. Prephenate + NAD+ <=> 3-(4-Hydroxyphenyl)pyruvate + CO2 + NADH + H+ (R01728, EC 1.3.1.12). Catalysed by prephenate dehydrogenase: H9L18_07345.
* (S)-Malate <=> Fumarate. (S)-Malate <=> Fumarate + H2O (R01082, EC 4.2.1.2). Catalysed by fumarate hydratase, class II: fumC (H9L18_07220).
* D-Glucose 1-phosphate <=> alpha-D-Glucose 6-phosphate (R00959, EC 5.4.2.2). Catalysed by phosphoglucomutase: H9L18_09230.
* alpha-D-Glucose 6-phosphate <=> beta-D-Glucose 6-phosphate (R02739, EC 5.3.1.9). Catalysed by glucose-6-phosphate isomerase: H9L18_08820.
* beta-D-Glucose 6-phosphate <=> D-Glucono-1,5-lactone 6-phosphate. beta-D-Glucose 6-phosphate + NADP+ <=> D-Glucono-1,5-lactone 6-phosphate + NADPH + H+ (R02736, EC 1.1.1.363, 1.1.1.49). Catalysed by glucose-6-phosphate 1-dehydrogenase: H9L18_03280.
* D-Glucono-1,5-lactone 6-phosphate <=> 6-Phospho-D-gluconate. D-Glucono-1,5-lactone 6-phosphate + H2O <=> 6-Phospho-D-gluconate (R02035, EC 3.1.1.31). Catalysed by 6-phosphogluconolactonase: H9L18_10050.
* 6-Phospho-D-gluconate <=> D-Ribulose 5-phosphate. 6-Phospho-D-gluconate + NADP+ <=> D-Ribulose 5-phosphate + CO2 + NADPH + H+ (R01528, EC 1.1.1.44). Catalysed by 6-phosphogluconate dehydrogenase: gndA (H9L18_07065), gnd (H9L18_13865).
* 6-Phospho-D-gluconate <=> D-Ribulose 5-phosphate. 6-Phospho-D-gluconate + NAD+ <=> D-Ribulose 5-phosphate + CO2 + NADH + H+ (R10221, EC 1.1.1.343). Catalysed by 6-phosphogluconate dehydrogenase: gndA, gnd.
* beta-D-Glucose 6-phosphate <=> D-Glucono-1,5-lactone 6-phosphate. beta-D-Glucose 6-phosphate + NAD+ <=> D-Glucono-1,5-lactone 6-phosphate + NADH + H+ (R10907, EC 1.1.1.363). Catalysed by glucose-6-phosphate 1-dehydrogenase: H9L18_03280.
* alpha-D-Glucose 6-phosphate <=> beta-D-Fructose 6-phosphate (R02740, EC 5.3.1.9). Catalysed by glucose-6-phosphate isomerase: H9L18_08820.
* alpha-D-Glucose 6-phosphate <=> D-Fructose 6-phosphate (R13199, EC 5.3.1.9). Catalysed by glucose-6-phosphate isomerase: H9L18_08820.
* D-Glucose 1-phosphate <=> D-Glucose 6-phosphate (R08639, EC 5.4.2.2). Catalysed by phosphoglucomutase: H9L18_09230.
* D-Glucose 6-phosphate <=> D-Glucose. ATP + D-Glucose <=> ADP + D-Glucose 6-phosphate (R00299, EC 2.7.1.2). Catalysed by glucokinase: H9L18_06765.
* D-Gluconic acid <=> 6-Phospho-D-gluconate. ATP + D-Gluconic acid <=> ADP + 6-Phospho-D-gluconate (R01737, EC 2.7.1.12). Catalysed by gluconokinase: H9L18_10660.
* D-Glucose 6-phosphate <=> D-Fructose 6-phosphate (R00771, EC 5.3.1.9). Catalysed by glucose-6-phosphate isomerase: H9L18_08820.
* 1D-myo-Inositol 3-phosphate <=> myo-Inositol. 1D-myo-Inositol 3-phosphate + H2O <=> myo-Inositol + Orthophosphate (R01187, EC 3.1.3.25). Catalysed by myo-inositol-1(or 4)-monophosphatase: H9L18_08915.
* Starch <=> D-Glucose 1-phosphate. Starch + Orthophosphate <=> Amylose + D-Glucose 1-phosphate (R02111, EC 2.4.1.1). Catalysed by glycogen phosphorylase: H9L18_08510.
* Starch <=> Maltose + Dextrin. Starch <=> Dextrin + Maltose (R02112, EC 3.2.1.133). Catalysed by cyclomaltodextrinase / maltogenic alpha-amylase / neopullulanase: H9L18_09270.
* Maltodextrin <=> Maltose. Maltodextrin + H2O <=> Maltose (R11262, EC 3.2.1.133). Catalysed by cyclomaltodextrinase / maltogenic alpha-amylase / neopullulanase: H9L18_09270.
* alpha,alpha-Trehalose <=> D-Glucose. alpha,alpha-Trehalose + Orthophosphate <=> D-Glucose + beta-D-Glucose 1-phosphate (R02727, EC 2.4.1.64). Catalysed by alpha,alpha-trehalose phosphorylase: H9L18_09085.
* Penicillin <=> 6-Aminopenicillanate. Penicillin + H2O <=> Carboxylate + 6-Aminopenicillanate (R02170, EC 3.5.1.11). Catalysed by penicillin V amidase: H9L18_10830.
* Penicillin <=> Penicilloic acid. Penicillin + H2O <=> Penicilloic acid (R06363, EC 3.5.2.6). Catalysed by beta-lactamase class A: H9L18_08220.
* Aminofructose 6-phosphate <=> Iminoerythrose 4-phosphate. Aminofructose 6-phosphate + D-Ribose 5-phosphate <=> Iminoerythrose 4-phosphate + Sedoheptulose 7-phosphate (R06590, EC 2.2.1.1). Catalysed by transketolase: tkt.
* AMP <=> ADP. ATP + AMP <=> 2 ADP (R00127, EC 2.7.4.3). Catalysed by adenylate kinase: H9L18_01175.
* IMP <=> 1-(5'-Phosphoribosyl)-5-formamido-4-imidazolecarboxamide. IMP + H2O <=> 1-(5'-Phosphoribosyl)-5-formamido-4-imidazolecarboxamide (R01127, EC 3.5.4.10). Catalysed by phosphoribosylaminoimidazolecarboxamide formyltransferase / IMP cyclohydrolase: purH (H9L18_10585).
* IMP <=> Xanthosine 5'-phosphate. IMP + NAD+ + H2O <=> Xanthosine 5'-phosphate + NADH + H+ (R01130, EC 1.1.1.205). Catalysed by IMP dehydrogenase: guaB (H9L18_00845).
* Xanthosine 5'-phosphate <=> Xanthine. Xanthosine 5'-phosphate + Diphosphate <=> Xanthine + 5-Phospho-alpha-D-ribose 1-diphosphate (R02142, EC 2.4.2.22, 2.4.2.8). Catalysed by hypoxanthine phosphoribosyltransferase: hpt (H9L18_00185); xanthine phosphoribosyltransferase: H9L18_05610.
* Xanthosine 5'-phosphate <=> Xanthosine. Xanthosine 5'-phosphate + H2O <=> Xanthosine + Orthophosphate (R02719, EC 3.1.3.5). Catalysed by 5'-nucleotidase: H9L18_13020.
* Xanthosine <=> Xanthine. Xanthosine + Orthophosphate <=> Xanthine + alpha-D-Ribose 1-phosphate (R02297, EC 2.4.2.1). Catalysed by purine-nucleoside phosphorylase: H9L18_00530; purine-nucleoside phosphorylase: deoD (H9L18_00525).
* L-Asparagine <=> L-Aspartate. ATP + L-Aspartate + Ammonia <=> AMP + Diphosphate + L-Asparagine (R00483, EC 6.3.1.1). Catalysed by aspartate--ammonia ligase: H9L18_13915.
* L-Asparagine <=> L-Aspartate. L-Asparagine + H2O <=> L-Aspartate + Ammonia (R00485, EC 3.5.1.1). Catalysed by L-asparaginase: H9L18_07205.
* L-Asparagine <=> L-Aspartate. ATP + L-Aspartate + L-Glutamine + H2O <=> AMP + Diphosphate + L-Asparagine + L-Glutamate (R00578, EC 6.3.5.4). Catalysed by asparagine synthase (glutamine-hydrolysing): asnB (H9L18_10855).
* (S)-Lactate <=> Pyruvate. (S)-Lactate + NAD+ <=> Pyruvate + NADH + H+ (R00703, EC 1.1.1.27). Catalysed by L-lactate dehydrogenase: H9L18_00225, H9L18_04950.
* Ethanol <=> Acetaldehyde. Ethanol + NAD+ <=> Acetaldehyde + NADH + H+ (R00754, EC 1.1.1.1). Catalysed by acetaldehyde dehydrogenase / alcohol dehydrogenase: adhE (H9L18_02390).
* 5-Phosphoribosylamine <=> 5-Phospho-alpha-D-ribose 1-diphosphate. 5-Phosphoribosylamine + Diphosphate + L-Glutamate <=> L-Glutamine + 5-Phospho-alpha-D-ribose 1-diphosphate + H2O (R01072, EC 2.4.2.14). Catalysed by amidophosphoribosyltransferase: H9L18_10600.
* L-Leucine <=> 4-Methyl-2-oxopentanoate. L-Leucine + H2O + NAD+ <=> 4-Methyl-2-oxopentanoate + Ammonia + NADH + H+ (R01088, EC 1.4.1.9). Catalysed by leucine dehydrogenase: H9L18_07190.
* L-Leucine <=> 4-Methyl-2-oxopentanoate. L-Leucine + 2-Oxoglutarate <=> 4-Methyl-2-oxopentanoate + L-Glutamate (R01090, EC 2.6.1.42). Catalysed by branched-chain amino acid aminotransferase: H9L18_10475.
* Butanoyl-CoA <=> Crotonoyl-CoA. Butanoyl-CoA + NAD+ <=> Crotonoyl-CoA + NADH + H+ (R01171, EC 1.3.1.44). Catalysed by enoyl-[acyl-carrier protein] reductase / trans-2-enoyl-CoA reductase (NAD+): H9L18_06300.
* Butanoyl-CoA <=> Crotonoyl-CoA. Butanoyl-CoA + FAD <=> FADH2 + Crotonoyl-CoA (R01175, EC 1.3.8.1). Catalysed by butyryl-CoA dehydrogenase: H9L18_13635.
* alpha-D-Glucose <=> beta-D-Glucose (R01602, EC 5.1.3.3). Catalysed by aldose 1-epimerase: H9L18_04225.
* beta-D-Glucose <=> beta-D-Glucose 6-phosphate. ATP + beta-D-Glucose <=> ADP + beta-D-Glucose 6-phosphate (R01600, EC 2.7.1.2). Catalysed by glucokinase: H9L18_06765.
* Apo-[acyl-carrier protein] <=> Acyl-carrier protein. CoA + Apo-[acyl-carrier protein] <=> Adenosine 3',5'-bisphosphate + Acyl-carrier protein (R01625, EC 2.7.8.7). Catalysed by holo-[acyl-carrier protein] synthase: H9L18_01770.
* alpha-D-Glucose <=> alpha-D-Glucose 6-phosphate. ATP + alpha-D-Glucose <=> ADP + alpha-D-Glucose 6-phosphate (R01786, EC 2.7.1.2). Catalysed by glucokinase: H9L18_06765.
* (S)-3-Hydroxybutanoyl-CoA <=> Crotonoyl-CoA. (S)-3-Hydroxybutanoyl-CoA <=> Crotonoyl-CoA + H2O (R03026, EC 4.2.1.150). Catalysed by short-chain-enoyl-CoA hydratase: H9L18_12190.
* (S)-2-Methylbutanoyl-CoA <=> 2-Methylbut-2-enoyl-CoA. (S)-2-Methylbutanoyl-CoA + Acceptor <=> 2-Methylbut-2-enoyl-CoA + Reduced acceptor (R03172, EC 1.3.8.1). Catalysed by butyryl-CoA dehydrogenase: H9L18_13635.
* Links (S)-2-Methylbutanoyl-CoA and CoA. (S)-2-Methylbutanoyl-CoA + Enzyme N6-(dihydrolipoyl)lysine <=> CoA + [Dihydrolipoyllysine-residue (2-methylpropanoyl)transferase] S-(2-methylbutanoyl)dihydrolipoyllysine (R03174, EC 2.3.1.168). Catalysed by 2-oxoisovalerate dehydrogenase E2 component (dihydrolipoyl transacylase): H9L18_06115.
* 5-Phosphoribosylamine <=> 5'-Phosphoribosylglycinamide. ATP + 5-Phosphoribosylamine + Glycine <=> ADP + Orthophosphate + 5'-Phosphoribosylglycinamide (R04144, EC 6.3.4.13). Catalysed by phosphoribosylamine---glycine ligase: purD (H9L18_10580).
* 5'-Phosphoribosylglycinamide <=> 5'-Phosphoribosyl-N-formylglycinamide. 10-Formyltetrahydrofolate + 5'-Phosphoribosylglycinamide <=> Tetrahydrofolate + 5'-Phosphoribosyl-N-formylglycinamide (R04325, EC 2.1.2.2). Catalysed by phosphoribosylglycinamide formyltransferase 1: purN (H9L18_10590).
* 5'-Phosphoribosyl-N-formylglycinamide <=> 2-(Formamido)-N1-(5'-phosphoribosyl)acetamidine. ATP + 5'-Phosphoribosyl-N-formylglycinamide + L-Glutamine + H2O <=> ADP + Orthophosphate + 2-(Formamido)-N1-(5'-phosphoribosyl)acetamidine + L-Glutamate (R04463, EC 6.3.5.3). Catalysed by phosphoribosylformylglycinamidine synthase subunit PurS: purS (H9L18_10615); phosphoribosylformylglycinamidine synthase subunit PurQ / glutaminase: purQ; phosphoribosylformylglycinamidine synthase subunit PurL: purL (H9L18_10605).
* 2-(Formamido)-N1-(5'-phosphoribosyl)acetamidine <=> Aminoimidazole ribotide. ATP + 2-(Formamido)-N1-(5'-phosphoribosyl)acetamidine <=> ADP + Orthophosphate + Aminoimidazole ribotide (R04208, EC 6.3.3.1). Catalysed by phosphoribosylformylglycinamidine cyclo-ligase: H9L18_10595.
* Aminoimidazole ribotide <=> 5-Carboxyamino-1-(5-phospho-D-ribosyl)imidazole. ATP + Aminoimidazole ribotide + HCO3- <=> ADP + Orthophosphate + 5-Carboxyamino-1-(5-phospho-D-ribosyl)imidazole (R07404, EC 6.3.4.18). Catalysed by 5-(carboxyamino)imidazole ribonucleotide synthase: H9L18_05615, purK (H9L18_10650).
* 5-Carboxyamino-1-(5-phospho-D-ribosyl)imidazole <=> 1-(5-Phospho-D-ribosyl)-5-amino-4-imidazolecarboxylate (R07405, EC 5.4.99.18). Catalysed by 5-(carboxyamino)imidazole ribonucleotide mutase: purE (H9L18_10655).
* 1-(5-Phospho-D-ribosyl)-5-amino-4-imidazolecarboxylate <=> 1-(5'-Phosphoribosyl)-5-amino-4-(N-succinocarboxamide)-imidazole. ATP + 1-(5-Phospho-D-ribosyl)-5-amino-4-imidazolecarboxylate + L-Aspartate <=> ADP + Orthophosphate + 1-(5'-Phosphoribosyl)-5-amino-4-(N-succinocarboxamide)-imidazole (R04591, EC 6.3.2.6). Catalysed by phosphoribosylaminoimidazole-succinocarboxamide synthase: H9L18_10620.
* 1-(5'-Phosphoribosyl)-5-amino-4-(N-succinocarboxamide)-imidazole <=> 1-(5'-Phosphoribosyl)-5-amino-4-imidazolecarboxamide. 1-(5'-Phosphoribosyl)-5-amino-4-(N-succinocarboxamide)-imidazole <=> Fumarate + 1-(5'-Phosphoribosyl)-5-amino-4-imidazolecarboxamide (R04559, EC 4.3.2.2). Catalysed by adenylosuccinate lyase: purB (H9L18_10645).
* 1-(5'-Phosphoribosyl)-5-amino-4-imidazolecarboxamide <=> 1-(5'-Phosphoribosyl)-5-formamido-4-imidazolecarboxamide. 10-Formyltetrahydrofolate + 1-(5'-Phosphoribosyl)-5-amino-4-imidazolecarboxamide <=> Tetrahydrofolate + 1-(5'-Phosphoribosyl)-5-formamido-4-imidazolecarboxamide (R04560, EC 2.1.2.3). Catalysed by phosphoribosylaminoimidazolecarboxamide formyltransferase / IMP cyclohydrolase: purH.
* Links Sinigrin and Sinigrin-6-phosphate. Sinigrin + Protein N(pi)-phospho-L-histidine <=> Sinigrin-6-phosphate + Protein histidine (R13791, EC 2.7.1.-). Catalysed by beta-glucoside PTS system EIICBA component: H9L18_04380, H9L18_09090, H9L18_12205, H9L18_13400.
* UDP-glucose <=> D-Glucose 1-phosphate. UTP + D-Glucose 1-phosphate <=> Diphosphate + UDP-glucose (R00289, EC 2.7.7.9). Catalysed by UTP--glucose-1-phosphate uridylyltransferase: galU (H9L18_03910), galU (H9L18_05540).
* D-Fructose <=> D-Fructose 6-phosphate. ATP + D-Fructose <=> ADP + D-Fructose 6-phosphate (R00760, EC 2.7.1.4). Catalysed by fructokinase: H9L18_09960.
* Sucrose <=> D-Fructose. Sucrose + H2O <=> D-Fructose + D-Glucose (R00801, EC 3.2.1.20). Catalysed by alpha-glucosidase: H9L18_09275.
* (S)-3-Methyl-2-oxopentanoic acid + Enzyme N6-(lipoyl)lysine <=> [Dihydrolipoyllysine-residue (2-methylpropanoyl)transferase] S-(2-methylbutanoyl)dihydrolipoyllysine + CO2 (R04225, EC 1.2.4.4). Catalysed by 2-oxoisovalerate dehydrogenase E1 component subunit alpha: H9L18_06105; 2-oxoisovalerate dehydrogenase E1 component subunit beta: H9L18_06110.
* Enzyme N6-(dihydrolipoyl)lysine + NAD+ <=> Enzyme N6-(lipoyl)lysine + NADH + H+ (R07618, EC 1.8.1.4). Catalysed by dihydrolipoyl dehydrogenase: lpdA.
* Sinigrin-6-phosphate + H2O <=> Allyl isothiocyanate + Sulfate + D-Glucose 6-phosphate (R13792, EC 3.2.1.86). Catalysed by 6-phospho-beta-glucosidase: H9L18_04175, ascB (H9L18_04385), H9L18_09095, ascB (H9L18_12200), H9L18_13395.

Other genes on the map
* ppdK (H9L18_05775): pyruvate, phosphate dikinase [K01006; EC 2.7.9.1]
* plsX (H9L18_01970): phosphate acyltransferase PlsX [K03621; EC 2.3.1.274]

Modules complete in this genome
* Cysteine biosynthesis, serine => cysteine (M00021)
* C10-C20 isoprenoid biosynthesis, bacteria (M00364)
* Threonine biosynthesis, aspartate => homoserine => threonine (M00018)
